One subsystem of AGORA2 Acinetobacter baumannii AB 2008 15 71, a genome-scale metabolic model of Acinetobacter baumannii AB 2008 15 71, version 2.01: 22 reactions and 28 genes.

- ammonioacetone + H2O + O2 => Hydrogen peroxide + methylglyoxal + Ammonium in the cytosol. Aminoacetone:Oxygen Oxidoreductase (Deaminating) (Flavin-Containing) (EC 1.4.3.21, 1.4.3.4, 1.4.3.6), encoded by Acinetobacter_baumannii_AB_2008_15_71__.RAST.CDS.1959.
- L-aspartate + ATP => 4-Phospho-L-aspartate + ADP in the cytosol. aspartate kinase, irreversible, encoded by 1221260.3.2877.peg.
- L-Aspartate 4-semialdehyde + NADP+ + phosphate <=> 4-Phospho-L-aspartate + H+ + NADPH in the cytosol. aspartate-semialdehyde dehydrogenase (EC 1.2.1.11), encoded by 1221260.3.1386_2.peg.
- Choline + NAD+ => betaine aldehyde + H+ + NADH in the cytosol. choline dehydrogenase (EC 1.1.1.-, 1.1.1.1), encoded by Acinetobacter_baumannii_AB_2008_15_71__.RAST.CDS.956.
- betaine aldehyde + H2O + NAD+ => glycine betaine + 2 H+ + NADH in the cytosol. betaine-aldehyde dehydrogenase (EC 1.2.1.8), encoded by Acinetobacter_baumannii_AB_2008_15_71__.RAST.CDS.957.
- betaine aldehyde + H2O + NADP+ => glycine betaine + 2 H+ + NADPH in the cytosol. betaine-aldehyde dehydrogenase (EC 1.2.1.8), encoded by Acinetobacter_baumannii_AB_2008_15_71__.RAST.CDS.957.
- O2 + D-proline => 1-pyrroline-2-carboxylate + Hydrogen peroxide + H+ in the cytosol. pro-D[c]:oxygen oxidoreductase (deaminating) (EC 1.4.3.3), encoded by Acinetobacter_baumannii_AB_2008_15_71__.RAST.CDS.723.
- H+ + 3-hydroxypyruvate + NADH <=> D-glycerate + NAD+ in the cytosol. glycerate dehydrogenase (EC 1.1.1.29), encoded by Acinetobacter_baumannii_AB_2008_15_71__.RAST.CDS.448.
- H+ + 3-hydroxypyruvate + NADPH <=> D-glycerate + NADP+ in the cytosol. Glycerate dehydrogenase (NADP) (EC 1.1.1.79, 1.1.1.81), encoded by Acinetobacter_baumannii_AB_2008_15_71__.RAST.CDS.448.
- L-homoserine + NAD+ <=> L-Aspartate 4-semialdehyde + H+ + NADH in the cytosol. homoserine dehydrogenase (NADH) (EC 1.1.1.3), encoded by 1221260.3.1584.peg or 1221260.3.3524.peg.
- L-homoserine + NADP+ <=> L-Aspartate 4-semialdehyde + H+ + NADPH in the cytosol. homoserine dehydrogenase (NADPH) (EC 1.1.1.3), encoded by 1221260.3.1584.peg or 1221260.3.3524.peg.
- ATP + L-homoserine => ADP + H+ + O-phosphonato-L-homoserine(2-) in the cytosol. homoserine kinase (EC 2.7.1.39), encoded by 1221260.3.2544_6.peg.
- H2O + O-phosphonato-L-homoserine(2-) => phosphate + L-threonine in the cytosol. Threonine Synthase (EC 4.2.3.1), encoded by 1221260.3.1583.peg.
- L-threonine => 2-Oxobutanoate + Ammonium in the cytosol. L-Threonine Deaminase (EC 4.3.1.19), encoded by 1221260.3.2119_2.peg or 1221260.3.2446_2.peg or 1221260.3.276_3.peg.
- 3-Phospho-D-glycerate + NAD+ <=> 3-phosphonatooxypyruvate(3-) + H+ + NADH in the cytosol. 3-Phospho-D-glycerateNAD+ 2-oxidoreductase (EC 1.1.1.95), encoded by Acinetobacter_baumannii_AB_2008_15_71__.RAST.CDS.2666.
- 3-phosphonatooxypyruvate(3-) + L-glutamate => 2-Oxoglutarate + O-Phospho-L-serine in the cytosol. Phosphoserine Transaminase (EC 2.6.1.52), encoded by 1221260.3.2051_2.peg.
- H2O + O-Phospho-L-serine => phosphate + L-serine in the cytosol. Phosphoserine Phosphatase (L-Serine) (EC 3.1.3.3), encoded by 1221260.3.1369_4.peg or 1221260.3.1964_4.peg or 1221260.3.2258_4.peg or 1221260.3.2429_4.peg or 1221260.3.3255_4.peg.
- L-serine + 5,6,7,8-Tetrahydrofolate <=> Glycine + H2O + 5,10-Methylenetetrahydrofolate in the cytosol. Glycine Hydroxymethyltransferase, Reversible (EC 2.1.2.1), encoded by 1221260.3.493.peg.
- Glycine + H+ + Lipoylprotein => S-Aminomethyldihydrolipoylprotein + CO2 in the cytosol. glycine-cleavage complex (EC 1.4.4.2), encoded by Acinetobacter_baumannii_AB_2008_15_71__.RAST.CDS.3225 or Acinetobacter_baumannii_AB_2008_15_71__.RAST.CDS.1272 or Acinetobacter_baumannii_AB_2008_15_71__.RAST.CDS.1142.
- S-Aminomethyldihydrolipoylprotein + 5,6,7,8-Tetrahydrofolate => Dihydrolipolprotein + 5,10-Methylenetetrahydrofolate + Ammonium in the cytosol. glycine cleavage complex (EC 2.1.2.10), encoded by Acinetobacter_baumannii_AB_2008_15_71__.RAST.CDS.3479 and unknown gene.
- Dihydrolipolprotein + NAD+ => H+ + Lipoylprotein + NADH in the cytosol. glycine-cleavage complex (EC 1.8.1.4), encoded by Acinetobacter_baumannii_AB_2008_15_71__.RAST.CDS.1851 or ((Acinetobacter_baumannii_AB_2008_15_71__.RAST.CDS.3225 or Acinetobacter_baumannii_AB_2008_15_71__.RAST.CDS.1272 or Acinetobacter_baumannii_AB_2008_15_71__.RAST.CDS.1142) and Acinetobacter_baumannii_AB_2008_15_71__.RAST.CDS.3479) or (unknown gene and Acinetobacter_baumannii_AB_2008_15_71__.RAST.CDS.3479 and unknown gene).
- D-serine => Ammonium + Pyruvate in the cytosol. d_Serine deaminase (EC 4.3.1.18), encoded by Acinetobacter_baumannii_AB_2008_15_71__.RAST.CDS.1006.

Genes: Acinetobacter_baumannii_AB_2008_15_71__.RAST.CDS.1959, 1221260.3.1386_2.peg, 1221260.3.2877.peg, Acinetobacter_baumannii_AB_2008_15_71__.RAST.CDS.957, Acinetobacter_baumannii_AB_2008_15_71__.RAST.CDS.956, Acinetobacter_baumannii_AB_2008_15_71__.RAST.CDS.723, Acinetobacter_baumannii_AB_2008_15_71__.RAST.CDS.3225, Acinetobacter_baumannii_AB_2008_15_71__.RAST.CDS.1272, Acinetobacter_baumannii_AB_2008_15_71__.RAST.CDS.1142, Acinetobacter_baumannii_AB_2008_15_71__.RAST.CDS.3479, Acinetobacter_baumannii_AB_2008_15_71__.RAST.CDS.1851, 1221260.3.493.peg, Acinetobacter_baumannii_AB_2008_15_71__.RAST.CDS.448, 1221260.3.1584.peg, 1221260.3.3524.peg, 1221260.3.2544_6.peg, Acinetobacter_baumannii_AB_2008_15_71__.RAST.CDS.2666, 1221260.3.2051_2.peg, 1221260.3.1369_4.peg, 1221260.3.1964_4.peg, 1221260.3.2258_4.peg, 1221260.3.2429_4.peg, 1221260.3.3255_4.peg, Acinetobacter_baumannii_AB_2008_15_71__.RAST.CDS.1006, 1221260.3.2119_2.peg, 1221260.3.2446_2.peg, 1221260.3.276_3.peg, 1221260.3.1583.peg

Subsystem: Glycine, serine, alanine, and threonine metabolism